A KEGG organism pathway
Organism: Metamycoplasma hominis ATCC 27545 (Prokaryotes > Bacteria > Mycoplasmatota > Metamycoplasma)
Genes are placed on KEGG's reference pathway by orthology. The organism may not use every step.

Reactions
* Glycine => L-Serine. 5,10-Methylenetetrahydrofolate + Glycine + H2O <=> Tetrahydrofolate + L-Serine (R00945, EC 2.1.2.1). Catalysed by glycine hydroxymethyltransferase: glyA (MLBD4_02770).
* 2-Phospho-D-glycerate <=> Phosphoenolpyruvate. 2-Phospho-D-glycerate <=> Phosphoenolpyruvate + H2O (R00658, EC 4.2.1.11). Catalysed by enolase 1/2/3: eno (MLBD4_00480).
* Acetate <=> Acetyl phosphate. ATP + Acetate <=> ADP + Acetyl phosphate (R00315, EC 2.7.2.1). Catalysed by acetate kinase: ackA (MLBD4_02260).
* Glycerone phosphate <=> D-Fructose 1,6-bisphosphate. D-Fructose 1,6-bisphosphate <=> Glycerone phosphate + D-Glyceraldehyde 3-phosphate (R01068, EC 4.1.2.13). Catalysed by fructose-bisphosphate aldolase, class II: fba (MLBD4_00340).
* L-Serine => 5,10-Methylenetetrahydromethanopterin. L-Serine + 5,6,7,8-Tetrahydromethanopterin <=> 5,10-Methylenetetrahydromethanopterin + Glycine + H2O (R09099, EC 2.1.2.1). Catalysed by glycine hydroxymethyltransferase: glyA.
* 2-Phospho-D-glycerate <=> 3-Phospho-D-glycerate (R01518, EC 5.4.2.12). Catalysed by 2,3-bisphosphoglycerate-independent phosphoglycerate mutase: gpmI (MLBD4_02245).

This pathway is Methane metabolism - Metamycoplasma hominis ATCC 27545.
KEGG pathway mhom00680
Class: Metabolism > Energy metabolism

Methane is metabolized principally by methanotrophs and methanogens in the global carbon cycle. Methanotrophs consume methane as the only source of carbon, while methanogens produce methane as a metabolic byproduct. Methylotrophs, which are microorganisms that can obtain energy for growth by oxidizing one-carbon compounds, such as methanol and methane, are situated between methanotrophs and methanogens. Methanogens can obtain energy for growth by converting a limited number of substrates to methane under anaerobic conditions. Three types of methanogenic pathways are known: CO2 to methane, methanol to methane, and acetate to methane. Methanogens use 2-mercaptoethanesulfonate (CoM; coenzyme M) as the terminal methyl carrier in methanogenesis and have four enzymes for CoM biosynthesis. Coenzyme B-Coenzyme M heterodisulfide reductase (Hdr), requiring for the final reaction steps of methanogenic pathway, is divided into two types: cytoplasmic HdrABC in most methanogens and membrane-bound HdrED in Methanosarcina species. In methanotrophs and methyltrophs methane is oxidized to form formaldehyde, which is at the diverging point for further oxidation to CO2 for energy source and assimilation for biosynthesis. There are three pathways that convert formaldehyde to C2 or C3 compounds: serine pathway, ribulose monophosphate pathway, and xylulose monophosphate pathway. The first two pathways are found in prokaryotes and the third is found in yeast. As a special case of methylotrophs, various amines can be used as carbon sources in trimethylamine metabolism.
